# Cardiolipin Biosynthesis CL(16:1(9Z)/18:1(11Z)/22:5(4Z,7Z,10Z,13Z,16Z)/16:1(9Z)) (SMP0027672, PW028549)

Organism: Homo sapiens
Category: Metabolic

## Summary
Cardiolipin (CL) is an important component of the inner mitochondrial membrane where it constitutes about 20% of the total lipid composition. It is essential for the optimal function of numerous enzymes that are involved in mitochondrial energy metabolism. (Wikipedia) Cardiolipin biosynthesis occurs mainly in the mitochondria, but there also exists an alternative synthesis route for CDP-diacylglycerol that takes place in the endoplasmic reticulum. This second route may supplement this pathway. All membrane-localized enzymes are coloured dark green in the image. First, dihydroxyacetone phosphate (or glycerone phosphate) from glycolysis is used by the cytosolic enzyme glycerol-3-phosphate dehydrogenase [NAD(+)] to synthesize sn-glycerol 3-phosphate. Second, the mitochondrial outer membrane enzyme glycerol-3-phosphate acyltransferase esterifies an acyl-group to the sn-1 position of sn-glycerol 3-phosphate to form 1-acyl-sn-glycerol 3-phosphate (lysophosphatidic acid or LPA). Third, the enzyme 1-acyl-sn-glycerol-3-phosphate acyltransferase converts LPA into phosphatidic acid (PA or 1,2-diacyl-sn-glycerol 3-phosphate) by esterifying an acyl-group to the sn-2 position of the glycerol backbone. PA is then transferred to the inner mitochondrial membrane to continue cardiolipin synthesis. Fourth, magnesium-dependent phosphatidate cytidylyltransferase catalyzes the conversion of PA into CDP-diacylglycerol. Fifth, CDP-diacylglycerol--glycerol-3-phosphate 3-phosphatidyltransferase synthesizes phosphatidylglycerophosphate (PGP). Sixth, phosphatidylglycerophosphatase and protein-tyrosine phosphatase dephosphorylates PGP to form phosphatidylglycerol (PG). Last, cardiolipin synthase catalyzes the synthesis of cardiolipin by transferring a phosphatidyl group from a second CDP-diacylglycerol to PG. It requires a divalent metal cation cofactor.

## Steps
1. NADH + Dihydroxyacetone phosphate + Hydrogen Ion => NAD + Glycerol 3-phosphate; catalyst: Glycerol-3-phosphate dehydrogenase [NAD(+)], cytoplasmic (GPD1)
2. Palmitoleyl-CoA + Glycerol 3-phosphate => Coenzyme A + LPA(16:1(9Z)/0:0); catalyst: Glycerol-3-phosphate acyltransferase 1, mitochondrial (GPAM)
3. LPA(16:1(9Z)/0:0) + cis-Vaccenoyl-CoA => Coenzyme A + PA(16:1(9Z)/18:1(11Z)); catalyst: 1-acyl-sn-glycerol-3-phosphate acyltransferase epsilon (AGPAT5)
4. PA(16:1(9Z)/18:1(11Z)) + Cytidine triphosphate => CDP-DG(16:1(9Z)/18:1(11Z)) + Pyrophosphate; catalyst: Phosphatidate cytidylyltransferase 2 (CDS2); EC 2.7.7.41
5. CDP-DG(16:1(9Z)/18:1(11Z)) + Glycerol 3-phosphate => Cytidine monophosphate + PGP(16:1(9Z)/18:1(11Z)); catalyst: CDP-diacylglycerol--glycerol-3-phosphate 3-phosphatidyltransferase, mitochondrial (PGS1); EC 2.7.8.5
6. Water + PGP(16:1(9Z)/18:1(11Z)) => PG(16:1(9Z)/18:1(11Z)) + Phosphate; catalyst: Phosphatidylglycerophosphatase and protein-tyrosine phosphatase 1 (PTPMT1)
7. CDP-DG(22:5(4Z,7Z,10Z,13Z,16Z)/16:1(9Z)) + PG(16:1(9Z)/18:1(11Z)) => CL(16:1(9Z)/18:1(11Z)/22:5(4Z,7Z,10Z,13Z,16Z)/16:1(9Z)) + Cytidine monophosphate; catalyst: Cardiolipin synthase (CRLS1)

## Linked pathways
Glycolysis via Dihydroxyacetone phosphate

## Proteins
Phosphatidate cytidylyltransferase 2 (CDS2, O95674); Cardiolipin synthase (CRLS1, Q9UJA2); CDP-diacylglycerol--glycerol-3-phosphate 3-phosphatidyltransferase, mitochondrial (PGS1, Q32NB8); Glycerol-3-phosphate acyltransferase 1, mitochondrial (GPAM, Q9HCL2); Glycerol-3-phosphate dehydrogenase [NAD(+)], cytoplasmic (GPD1, P21695); Phosphatidylglycerophosphatase and protein-tyrosine phosphatase 1 (PTPMT1, Q8WUK0); 1-acyl-sn-glycerol-3-phosphate acyltransferase epsilon (AGPAT5, Q9NUQ2)

## Metabolites
CDP-DG(16:1(9Z)/18:1(11Z)); CDP-DG(22:5(4Z,7Z,10Z,13Z,16Z)/16:1(9Z)); CL(16:1(9Z)/18:1(11Z)/22:5(4Z,7Z,10Z,13Z,16Z)/16:1(9Z)); Coenzyme A; Cytidine monophosphate; Cytidine triphosphate; Dihydroxyacetone phosphate; Glycerol 3-phosphate; Hydrogen Ion; LPA(16:1(9Z)/0:0); NAD; NADH; PA(16:1(9Z)/18:1(11Z)); PG(16:1(9Z)/18:1(11Z)); PGP(16:1(9Z)/18:1(11Z)); Palmitoleyl-CoA; Phosphate; Pyrophosphate; Water; cis-Vaccenoyl-CoA

## References
PMID 16678169, PMID 21173190, PMID 22409430, PMID 18238778, PMID 16460752, PMID 24549054, PMID 7772607, PMID 14702039, PMID 17974005